One subsystem of Clostridium thermocellum DSM1313 (TrinhLab/ctherm-gem), a genome-scale metabolic model of Acetivibrio thermocellus: 13 reactions and 11 genes.

reaction | equation | compartment | EC | gene rule | PMID
ATP:pantothenate 4-phosphotransferase | ATP + Pantetheine_C11H22N2O4S => ADP_C10H15N5O10P2 + H+_p+1 + Pantetheine 4'-phosphate_C11H23N2O7PS | cytosol | 2.7.1.33, 2.7.1.34 | Clo1313_0175 | -
pyruvate:pyruvate acetaldehydetransferase (decarboxylating); | H+_p+1 + 2 Pyruvate_C3H4O3 => CO2_CO2 + 2-Acetolactate_C5H8O4 | cytosol | 2.2.1.6 | (Clo1313_0099 and Clo1313_0100) or Clo1313_0305 | -
2,3-Dihydroxy-3-methylbutanoate:NADP+ oxidoreductase (isomerizing) | NADPH_C21H30N7O17P3 + H+_p+1 + 2-Acetolactate_C5H8O4 => NADP+_C21H28N7O17P3 + 2,3-Dihydroxy-3-methylbutanoate_C5H10O4 | cytosol | 1.1.1.86 | Clo1313_0101 | -
2,3-Dihydroxy-3-methylbutanoate hydro-lyase | 2,3-Dihydroxy-3-methylbutanoate_C5H10O4 => H2O + 3-Methyl-2-oxobutanoic acid_C5H8O3 | cytosol | 4.2.1.9 | Clo1313_0304 | -
5,10-Methylenetetrahydrofolate:3-methyl-2-oxobutanoate hydroxymethyltransferase | H2O + 3-Methyl-2-oxobutanoic acid_C5H8O3 + 5,10-Methylenetetrahydrofolate_C20H23N7O6 => Tetrahydrofolate_C19H23N7O6 + 2-Dehydropantoate_C6H10O4 | cytosol | 2.1.2.11 | Clo1313_1316 | -
ATP:pantetheine-4-phosphate adenylyltransferase | ATP + H+_p+1 + Pantetheine 4'-phosphate_C11H23N2O7PS => Diphosphate_H4O7P2 + Dephospho-CoA_C21H35N7O13P2S | cytosol | 2.7.7.3 | Clo1313_0982 | -
ATP:dephospho-CoA 3'-phosphotransferase | ATP + Dephospho-CoA_C21H35N7O13P2S => ADP_C10H15N5O10P2 + CoA_C21H36N7O16P3S + H+_p+1 | cytosol | 2.7.1.24 | Clo1313_1335 | -
CoA:apo-[acyl-carrier-protein] pantetheinephosphotransferase | CoA_C21H36N7O16P3S + Apo-[acyl-carrier-protein] => Adenosine 3',5'-bisphosphate_C10H15N5O10P2 + Acyl-carrier protein_HSR | cytosol | 2.7.8.7, 2.7.8.- | Clo1313_1486 | -
N-[(R)-4-Phosphopantothenoyl]-L-cysteine carboxy-lyase | (R)-4'-Phosphopantothenoyl-L-cysteine_C12H23N2O9PS + H+_p+1 => CO2_CO2 + Pantetheine 4'-phosphate_C11H23N2O7PS | cytosol | 4.1.1.36 | Clo1313_0943 | -
ATP:pantothenate 4-phosphotransferase | ATP + Pantothenate_C9H17NO5 => ADP_C10H15N5O10P2 + H+_p+1 + D-4'-Phosphopantothenate_C9H18NO8P | cytosol | 2.7.1.33 | Clo1313_0175 | -
(R)-4-Phosphopantothenate:L-cysteine ligase | ATP + L-Cysteine_C3H7NO2S + D-4'-Phosphopantothenate_C9H18NO8P => Diphosphate_H4O7P2 + AMP_C10H14N5O7P + H+_p+1 + (R)-4'-Phosphopantothenoyl-L-cysteine_C12H23N2O9PS | cytosol | 6.3.2.5 | Clo1313_0943 | -
(R)-4-Phosphopantothenate:L-cysteine ligase | CTP_C9H16N3O14P3 + L-Cysteine_C3H7NO2S + D-4'-Phosphopantothenate_C9H18NO8P => Diphosphate_H4O7P2 + H+_p+1 + CMP_C9H14N3O8P + (R)-4'-Phosphopantothenoyl-L-cysteine_C12H23N2O9PS | cytosol | 6.3.2.5 | Clo1313_0943 | -
ATP:pantothenate 4-phosphotransferase | ATP + N-((R)-Pantothenoyl)-L-cysteine_C12H22N2O6S => ADP_C10H15N5O10P2 + H+_p+1 + (R)-4'-Phosphopantothenoyl-L-cysteine_C12H23N2O9PS | cytosol | 2.7.1.33 | Clo1313_0175 | -

Genes: Clo1313_0099, Clo1313_0100, Clo1313_0305, Clo1313_1335, Clo1313_0304, Clo1313_1316, Clo1313_1486, Clo1313_0175, Clo1313_0982, Clo1313_0101, Clo1313_0943

Subsystem: Pantothenate and CoA biosynthesis